A KEGG organism pathway
Organism: Listeria monocytogenes SLCC2378 (serotype 4e) (Prokaryotes > Bacteria > Bacilli > Listeria)
The steps and any description are KEGG's general ones. This genome's genes are matched to them by orthology.

Genes:
  rpoB (LMOSLCC2378_0273): DNA-directed RNA polymerase, beta subunit [K03043; EC 2.7.7.6]
  rpoC (LMOSLCC2378_0274): DNA-directed RNA polymerase, beta' subunit [K03046; EC 2.7.7.6]
  rpoA (LMOSLCC2378_2609): DNA-directed RNA polymerase, alpha subunit [K03040; EC 2.7.7.6]
  rpoZ (LMOSLCC2378_1849): DNA-directed RNA polymerase, omega subunit [K03060; EC 2.7.7.6]
  rpoE (LMOSLCC2378_2563): DNA-directed RNA polymerase, delta subunit [K03048]

Name of this pathway: RNA polymerase - Listeria monocytogenes SLCC2378 (serotype 4e)
KEGG pathway lmoo03020
Class: Genetic Information Processing > Transcription
